Valine, leucine, and isoleucine metabolism in an organism or community that the file does not name
Subsystem of SRR9220693.asm1 (Gibbons-Lab/2021_microbiome_course_data), a genome-scale metabolic model of an organism or community that the file does not name. It holds 19 reactions and 15 genes.
The model file names no subsystems; reactions are grouped by the subsystem or pathway that their identifiers have in BiGG, VMH, KEGG or MetaCyc, so a group may be only a fragment of its pathway.

reaction | equation | compartment | EC | gene rule | PMID
ACOADH2: Acyl CoA dehydrogenase  isobutyryl CoA | 2 Isobutyryl-CoA + O2 → 2 2-Methylprop-2-enoyl-CoA + 2 H2O | cytosol | 1.3.99.2 | - | -
DHAD1: Dihydroxy-acid dehydratase (2,3-dihydroxy-3-methylbutanoate) | (R)-2,3-Dihydroxy-3-methylbutanoate → 3-Methyl-2-oxobutanoate + H2O | cytosol | 4.2.1.9 | k141_22_84 | -
IPPS: 2-isopropylmalate synthase | 3-Methyl-2-oxobutanoate + Acetyl-CoA + H2O → 3-Carboxy-3-hydroxy-4-methylpentanoate + CoA + H+ | cytosol | 2.3.3.13 | k141_25_303 | -
IPPMIb: 2-isopropylmalate hydratase | 2-Isopropylmaleate + H2O ⇌ 3-Carboxy-3-hydroxy-4-methylpentanoate | cytosol | 4.2.1.33 | k141_25_264 or k141_25_265 or (k141_25_264 and k141_25_265) | -
VALTA: Valine transaminase | 2-Oxoglutarate + L-Valine ⇌ 3-Methyl-2-oxobutanoate + L-Glutamate | cytosol | 2.6.1.42, 2.6.1.6 | k141_22_312 | -
VPAMTr: Valine-pyruvate aminotransferase | 3-Methyl-2-oxobutanoate + L-Alanine ⇌ Pyruvate + L-Valine | cytosol | 2.6.1.66 | k141_8_8 | -
ACHBS: 2-aceto-2-hydroxybutanoate synthase | 2-Oxobutanoate + H+ + Pyruvate → (S)-2-Aceto-2-hydroxybutanoate + CO2 | cytosol | 2.2.1.6 | k141_25_227 or k141_25_228 or (k141_25_227 and k141_25_228) | -
KARA2: Ketol-acid reductoisomerase (2-Acetolactate) | (S)-2-Aceto-2-hydroxybutanoate + H+ + NADPH ⇌ (R)-2,3-Dihydroxy-3-methylpentanoate + NADP+ | cytosol | 1.1.1.86 | k141_25_388 or k141_25_389 | -
DHAD2: Dihydroxy-acid dehydratase (2,3-dihydroxy-3-methylpentanoate) | (R)-2,3-Dihydroxy-3-methylpentanoate → (S)-3-Methyl-2-oxopentanoate + H2O | cytosol | 4.2.1.9 | k141_22_84 | -
ILETA: Isoleucine transaminase | 2-Oxoglutarate + L-Isoleucine ⇌ (S)-3-Methyl-2-oxopentanoate + L-Glutamate | cytosol | 2.6.1.42 | k141_22_312 | -
LEUTA: Leucine transaminase | 2-Oxoglutarate + L-Leucine ⇌ 4-Methyl-2-oxopentanoate + L-Glutamate | cytosol | 2.6.1.42, 2.6.1.6, 2.6.1.67 | k141_22_312 | -
ACLS: Acetolactate synthase | H+ + 2 Pyruvate → (S)-2-Acetolactate + CO2 | cytosol | 2.2.1.6 | k141_25_227 or k141_25_228 or (k141_25_227 and k141_25_228) | -
KARA1: Ketol-acid reductoisomerase (2,3-dihydroxy-3-methylbutanoate) | (R)-2,3-Dihydroxy-3-methylbutanoate + NADP+ ⇌ (S)-2-Acetolactate + H+ + NADPH | cytosol | 1.1.1.383, 1.1.1.86 | k141_25_388 or k141_25_389 | -
IBHH | 2 methylbutyraldehyde + NADH ⇌ H+ + Isobutanol + NAD+ | cytosol | - | k141_25_120 or k141_25_33 | -
IPMD: 3-isopropylmalate dehydrogenase | 3-Carboxy-2-hydroxy-4-methylpentanoate + NAD+ → 3-Carboxy-4-methyl-2-oxopentanoate + H+ + NADH | cytosol | 1.1.1.85 | k141_5_48 | -
OMCDC: 2-Oxo-4-methyl-3-carboxypentanoate decarboxylation | 3-Carboxy-4-methyl-2-oxopentanoate + H+ → 4-Methyl-2-oxopentanoate + CO2 | cytosol | 1.1.1.85 | k141_5_48 (can also be spontaneous) | -
IPPMIa: 3-isopropylmalate dehydratase | 3-Carboxy-2-hydroxy-4-methylpentanoate ⇌ 2-Isopropylmaleate + H2O | cytosol | 4.2.1.33 | k141_25_264 or k141_25_265 or (k141_25_264 and k141_25_265) | -
THRD_L: L-threonine deaminase | L-Threonine → 2-Oxobutanoate + Ammonium | cytosol | 4.3.1.19 | k141_16_4 or k141_22_209 or k141_25_227 or k141_25_228 | -
ilvg: Isoleucine biosynthesi step i | 2-Oxobutanoate + Hydroxy ethyl Thiamin diphosphate → (S)-2-Aceto-2-hydroxybutanoate + Thiamine diphosphate | cytosol | - | k141_25_227 or (k141_25_227 and k141_25_228) | -